AGORA2 Escherichia coli TW14301: Fatty acid synthesis
Organism: Escherichia coli TW14301
126 reactions and 10 genes.

reaction | equation | compartment | EC | gene rule | PMID
3OAS2M3: 2-methylpropionyl-ACPmalonyl-[acyl-carrier-protein] C-acyltransferase (decarboxylating) | 2-methylpropionyl-ACP,isobutyryl-ACP + H+ + Malonyl-[acyl-carrier protein] => 4-methyl-3-oxo-pentanoyl-ACP + acyl carrier protein + CO2 | cytosol | 2.3.1.41 | (ECTW14301_RS17710 or ECTW14301_RS18460) and ECTW14301_RS17730 | -
3OAR4M5: 4-methyl-3-oxo-pentanoyl-ACPNADP+ oxidoreductase | 4-methyl-3-oxo-pentanoyl-ACP + H+ + NADPH <=> 4-methyl-3-hydroxy-pentanoyl-ACP + NADP+ | cytosol | 1.1.1.100 | ECTW14301_RS18480 or ECTW14301_RS17720 | -
3OAS3M4: 3-methylbutanoyl-ACPmalonyl-[acyl-carrier-protein] C-acyltransferase (decarboxylating) | 3-methylbutanoyl-ACP,isovaleryl-ACP + H+ + Malonyl-[acyl-carrier protein] => 5-methyl-3-oxo-hexanoyl-ACP + acyl carrier protein + CO2 | cytosol | 2.3.1.41 | ECTW14301_RS17730 and (ECTW14301_RS17710 or ECTW14301_RS18460) | -
3OAR5M6: 5-methyl-3-oxo-hexanoyl-ACPNADP+ oxidoreductase | 5-methyl-3-oxo-hexanoyl-ACP + H+ + NADPH <=> 5-methyl-3-hydroxy-hexanoyl-ACP + NADP+ | cytosol | 1.1.1.100 | ECTW14301_RS18480 or ECTW14301_RS17720 | -
3HAD5M6: 5-methyl-3-hydroxy-hexanoyl-ACP hydro-lyase | 5-methyl-3-hydroxy-hexanoyl-ACP => 5-methyl-trans-hex-2-enoyl-ACP + H2O | cytosol | 4.2.1.59 | - | -
EAR5M6x: 5-methyl-trans-hex-2-enoyl-ACPNAD+ oxidoreductase (A-specific) | 5-methyl-trans-hex-2-enoyl-ACP + H+ + NADH => 5-methyl-hexanoyl-ACP + NAD+ | cytosol | 1.3.1.9 | ECTW14301_RS15960 | -
3OAS5M6: 5-methyl-hexanoyl-ACPmalonyl-[acyl-carrier-protein] C-acyltransferase (decarboxylating) | 5-methyl-hexanoyl-ACP + H+ + Malonyl-[acyl-carrier protein] => 7-methyl-3-oxo-octanoyl-ACP + acyl carrier protein + CO2 | cytosol | 2.3.1.41 | ECTW14301_RS17730 and (ECTW14301_RS18460 or ECTW14301_RS17710) | -
3OAR7M8: 7-methyl-3-oxo-octanoyl-ACPNADP+ oxidoreductase | 7-methyl-3-oxo-octanoyl-ACP + H+ + NADPH <=> 7-methyl-3-hydroxy-octanoyl-ACP + NADP+ | cytosol | 1.1.1.100 | ECTW14301_RS18480 or ECTW14301_RS17720 | -
3HAD7M8: 7-methyl-3-hydroxy-octanoyl-ACP hydro-lyase | 7-methyl-3-hydroxy-octanoyl-ACP => 7-methyl-trans-oct-2-enoyl-ACP + H2O | cytosol | 4.2.1.59 | - | -
EAR7M8x: 7-methyl-trans-oct-2-enoyl-ACPNAD+ oxidoreductase (A-specific) | 7-methyl-trans-oct-2-enoyl-ACP + H+ + NADH => 7-methyl-octanoyl-ACP + NAD+ | cytosol | 1.3.1.9 | ECTW14301_RS15960 | -
3OAS7M8: 7-methyl-octanoyl-ACPmalonyl-[acyl-carrier-protein] C-acyltransferase (decarboxylating) | 7-methyl-octanoyl-ACP + H+ + Malonyl-[acyl-carrier protein] => 9-methyl-3-oxo-decanoyl-ACP + acyl carrier protein + CO2 | cytosol | 2.3.1.41 | (ECTW14301_RS18460 or ECTW14301_RS17710) and ECTW14301_RS17730 | -
3OAR9M10: 9-methyl-3-oxo-decanoyl-ACPNADP+ oxidoreductase | 9-methyl-3-oxo-decanoyl-ACP + H+ + NADPH <=> 9-methyl-3-hydroxy-decanoyl-ACP + NADP+ | cytosol | 1.1.1.100 | ECTW14301_RS17720 or ECTW14301_RS18480 | -
3HAD9M10: 9-methyl-3-hydroxy-decanoyl-ACP hydro-lyase | 9-methyl-3-hydroxy-decanoyl-ACP => 9-methyl-trans-dec-2-enoyl-ACP + H2O | cytosol | 4.2.1.59 | - | -
EAR9M10x: 9-methyl-trans-dec-2-enoyl-ACPNAD+ oxidoreductase (A-specific) | 9-methyl-trans-dec-2-enoyl-ACP + H+ + NADH => 9-methyl-decanoyl-ACP + NAD+ | cytosol | 1.3.1.9 | ECTW14301_RS15960 | -
3OAS9M10: 9-methyl-decanoyl-ACPmalonyl-[acyl-carrier-protein] C-acyltransferase (decarboxylating) | 9-methyl-decanoyl-ACP + H+ + Malonyl-[acyl-carrier protein] => 11-methyl-3-oxo-dodecanoyl-ACP + acyl carrier protein + CO2 | cytosol | 2.3.1.41 | (ECTW14301_RS17710 or ECTW14301_RS18460) and ECTW14301_RS17730 | -
3OAR11M12: 11-methyl-3-oxo-dodecanoyl-ACPNADP+ oxidoreductase | 11-methyl-3-oxo-dodecanoyl-ACP + H+ + NADPH <=> 11-methyl-3-hydroxy-dodecanoyl-ACP + NADP+ | cytosol | 1.1.1.100 | ECTW14301_RS18480 or ECTW14301_RS17720 | -
3HAD11M12: 11-methyl-3-hydroxy-dodecanoyl-ACP hydro-lyase | 11-methyl-3-hydroxy-dodecanoyl-ACP => 11-methyl-trans-dodec-2-enoyl-ACP + H2O | cytosol | 4.2.1.59 | - | -
EAR11M12x: 11-methyl-trans-dodec-2-enoyl-ACPNAD+ oxidoreductase (A-specific) | 11-methyl-trans-dodec-2-enoyl-ACP + H+ + NADH => 11-methyl-dodecanoyl-ACP + NAD+ | cytosol | 1.3.1.9 | ECTW14301_RS15960 | -
3OAS11M12: 11-methyl-dodecanoyl-ACPmalonyl-[acyl-carrier-protein] C-acyltransferase (decarboxylating) | 11-methyl-dodecanoyl-ACP + H+ + Malonyl-[acyl-carrier protein] => 13-methyl-3-oxo-tetra-decanoyl-ACP + acyl carrier protein + CO2 | cytosol | 2.3.1.41 | ECTW14301_RS17730 and (ECTW14301_RS18460 or ECTW14301_RS17710) | -
3OAR13M14: 13-methyl-3-oxo-tetra-decanoyl-ACPNADP+ oxidoreductase | 13-methyl-3-oxo-tetra-decanoyl-ACP + H+ + NADPH <=> 13-methyl-3-hydroxy-tetra-decanoyl-ACP + NADP+ | cytosol | 1.1.1.100 | ECTW14301_RS17720 or ECTW14301_RS18480 | -
3HAD13M14: 13-methyl-3-hydroxy-tetra-decanoyl-ACP hydro-lyase | 13-methyl-3-hydroxy-tetra-decanoyl-ACP => 13-methyl-trans-tetra-dec-2-enoyl-ACP + H2O | cytosol | 4.2.1.59 | - | -
EAR13M14x: 13-methyl-trans-tetra-dec-2-enoyl-ACPNAD+ oxidoreductase (A-specific) | 13-methyl-trans-tetra-dec-2-enoyl-ACP + H+ + NADH => 13-methyl-tetra-decanoyl-ACP + NAD+ | cytosol | 1.3.1.9 | ECTW14301_RS15960 | -
3OAS13M14: 13-methyl-tetra-decanoyl-ACPmalonyl-[acyl-carrier-protein] C-acyltransferase (decarboxylating) | 13-methyl-tetra-decanoyl-ACP + H+ + Malonyl-[acyl-carrier protein] => 15-methyl-3-oxo-hexa-decanoyl-ACP + acyl carrier protein + CO2 | cytosol | 2.3.1.41 | ECTW14301_RS17730 and (ECTW14301_RS17710 or ECTW14301_RS18460) | -
3OAR15M16: 15-methyl-3-oxo-hexa-decanoyl-ACPNADP+ oxidoreductase | 15-methyl-3-oxo-hexa-decanoyl-ACP + H+ + NADPH <=> 15-methyl-3-hydroxy-hexa-decanoyl-ACP + NADP+ | cytosol | 1.1.1.100 | ECTW14301_RS18480 or ECTW14301_RS17720 | -
3HAD15M16: 15-methyl-3-hydroxy-hexa-decanoyl-ACP hydro-lyase | 15-methyl-3-hydroxy-hexa-decanoyl-ACP => 15-methyl-trans-hexa-dec-2-enoyl-ACP + H2O | cytosol | 4.2.1.59 | - | -
EAR15M16x: 15-methyl-trans-hexa-dec-2-enoyl-ACPNAD+ oxidoreductase (A-specific) | 15-methyl-trans-hexa-dec-2-enoyl-ACP + H+ + NADH => 15-methyl-hexa-decanoyl-ACP + NAD+ | cytosol | 1.3.1.9 | ECTW14301_RS15960 | -
3OAS4M3O6: 4-methyl-3-oxo-hexanoyl-ACPmalonyl-[acyl-carrier-protein] C-acyltransferase (decarboxylating) | 2-methylbutanoyl-ACP,2-methylbutyryl-ACP + H+ + Malonyl-[acyl-carrier protein] => 4-methyl-3-oxo-hexanoyl-ACP + acyl carrier protein + CO2 | cytosol | 2.3.1.41 | (ECTW14301_RS17710 or ECTW14301_RS18460) and ECTW14301_RS17730 | -
3OAR4M6: 4-methyl-3-oxo-hexanoyl-ACPNADP+ oxidoreductase | 4-methyl-3-oxo-hexanoyl-ACP + H+ + NADPH <=> 4-methyl-3-hydroxy-hexanoyl-ACP + NADP+ | cytosol | 1.1.1.100 | ECTW14301_RS17720 or ECTW14301_RS18480 | -
3HAD4M6: 4-methyl-3-hydroxy-hexanoyl-ACP hydro-lyase | 4-methyl-3-hydroxy-hexanoyl-ACP => 4-methyl-trans-hex-2-enoyl-ACP + H2O | cytosol | 4.2.1.59 | - | -
EAR4M6x: 4-methyl-trans-hex-2-enoyl-ACPNAD+ oxidoreductase (A-specific) | 4-methyl-trans-hex-2-enoyl-ACP + H+ + NADH => 4-methyl-hexanoyl-ACP + NAD+ | cytosol | 1.3.1.9 | ECTW14301_RS15960 | -
3OAS4M6: 4-methyl-hexanoyl-ACPmalonyl-[acyl-carrier-protein] C-acyltransferase (decarboxylating) | 4-methyl-hexanoyl-ACP + H+ + Malonyl-[acyl-carrier protein] => 6-methyl-3-oxo-octanoyl-ACP + acyl carrier protein + CO2 | cytosol | 2.3.1.41 | ECTW14301_RS17730 and (ECTW14301_RS18460 or ECTW14301_RS17710) | -
3OAR6M8: 6-methyl-3-oxo-octanoyl-ACPNADP+ oxidoreductase | 6-methyl-3-oxo-octanoyl-ACP + H+ + NADPH <=> 6-methyl-3-hydroxy-octanoyl-ACP + NADP+ | cytosol | 1.1.1.100 | ECTW14301_RS18480 or ECTW14301_RS17720 | -
3HAD6M8: 6-methyl-3-hydroxy-octanoyl-ACP hydro-lyase | 6-methyl-3-hydroxy-octanoyl-ACP => 6-methyl-trans-oct-2-enoyl-ACP + H2O | cytosol | 4.2.1.59 | - | -
EAR6M8x: 6-methyl-trans-oct-2-enoyl-ACPNAD+ oxidoreductase (A-specific) | 6-methyl-trans-oct-2-enoyl-ACP + H+ + NADH => 6-methyl-octanoyl-ACP + NAD+ | cytosol | 1.3.1.9 | ECTW14301_RS15960 | -
3OAS6M8: 6-methyl-octanoyl-ACPmalonyl-[acyl-carrier-protein] C-acyltransferase (decarboxylating) | 6-methyl-octanoyl-ACP + H+ + Malonyl-[acyl-carrier protein] => 8-methyl-3-oxo-decanoyl-ACP + acyl carrier protein + CO2 | cytosol | 2.3.1.41 | ECTW14301_RS17730 and (ECTW14301_RS18460 or ECTW14301_RS17710) | -
3OAR8M10: 8-methyl-3-oxo-decanoyl-ACPNADP+ oxidoreductase | 8-methyl-3-oxo-decanoyl-ACP + H+ + NADPH <=> 8-methyl-3-hydroxy-decanoyl-ACP + NADP+ | cytosol | 1.1.1.100 | ECTW14301_RS18480 or ECTW14301_RS17720 | -
3HAD8M10: 8-methyl-3-hydroxy-decanoyl-ACP hydro-lyase | 8-methyl-3-hydroxy-decanoyl-ACP => 8-methyl-trans-dec-2-enoyl-ACP + H2O | cytosol | 4.2.1.59 | - | -
EAR8M10x: 8-methyl-trans-dec-2-enoyl-ACPNAD+ oxidoreductase (A-specific) | 8-methyl-trans-dec-2-enoyl-ACP + H+ + NADH => 8-methyl-decanoyl-ACP + NAD+ | cytosol | 1.3.1.9 | ECTW14301_RS15960 | -
3OAS8M10: 8-methyl-decanoyl-ACPmalonyl-[acyl-carrier-protein] C-acyltransferase (decarboxylating) | 8-methyl-decanoyl-ACP + H+ + Malonyl-[acyl-carrier protein] => 10-methyl-3-oxo-dodecanoyl-ACP + acyl carrier protein + CO2 | cytosol | 2.3.1.41 | ECTW14301_RS17730 and (ECTW14301_RS18460 or ECTW14301_RS17710) | -
3OAR10M12: 10-methyl-3-oxo-dodecanoyl-ACPNADP+ oxidoreductase | 10-methyl-3-oxo-dodecanoyl-ACP + H+ + NADPH <=> 10-methyl-3-hydroxy-dodecanoyl-ACP + NADP+ | cytosol | 1.1.1.100 | ECTW14301_RS18480 or ECTW14301_RS17720 | -
3HAD10M12: 10-methyl-3-hydroxy-dodecanoyl-ACP hydro-lyase | 10-methyl-3-hydroxy-dodecanoyl-ACP => 10-methyl-trans-dodec-2-enoyl-ACP + H2O | cytosol | 4.2.1.59 | - | -
EAR10M12x: 10-methyl-trans-dodec-2-enoyl-ACPNAD+ oxidoreductase (A-specific) | 10-methyl-trans-dodec-2-enoyl-ACP + H+ + NADH => 10-methyl-dodecanoyl-ACP + NAD+ | cytosol | 1.3.1.9 | ECTW14301_RS15960 | -
3OAS10M12: 10-methyl-dodecanoyl-ACPmalonyl-[acyl-carrier-protein] C-acyltransferase (decarboxylating) | 10-methyl-dodecanoyl-ACP + H+ + Malonyl-[acyl-carrier protein] => 12-methyl-3-oxo-tetra-decanoyl-ACP + acyl carrier protein + CO2 | cytosol | 2.3.1.41 | ECTW14301_RS17730 and (ECTW14301_RS18460 or ECTW14301_RS17710) | -
3OAR12M14: 12-methyl-3-oxo-tetra-decanoyl-ACPNADP+ oxidoreductase | 12-methyl-3-oxo-tetra-decanoyl-ACP + H+ + NADPH <=> 12-methyl-3-hydroxy-tetra-decanoyl-ACP + NADP+ | cytosol | 1.1.1.100 | ECTW14301_RS17720 or ECTW14301_RS18480 | -
3HAD12M14: 12-methyl-3-hydroxy-tetra-decanoyl-ACP hydro-lyase | 12-methyl-3-hydroxy-tetra-decanoyl-ACP => 12-methyl-trans-tetra-dec-2-enoyl-ACP + H2O | cytosol | 4.2.1.59 | - | -
EAR12M14x: 12-methyl-trans-tetra-dec-2-enoyl-ACPNAD+ oxidoreductase (A-specific) | 12-methyl-trans-tetra-dec-2-enoyl-ACP + H+ + NADH => 12-methyl-tetra-decanoyl-ACP + NAD+ | cytosol | 1.3.1.9 | ECTW14301_RS15960 | -
3OAS12M14: 12-methyl-tetra-decanoyl-ACPmalonyl-[acyl-carrier-protein] C-acyltransferase (decarboxylating) | 12-methyl-tetra-decanoyl-ACP + H+ + Malonyl-[acyl-carrier protein] => 14-methyl-3-oxo-hexa-decanoyl-ACP + acyl carrier protein + CO2 | cytosol | 2.3.1.41 | ECTW14301_RS17730 and (ECTW14301_RS17710 or ECTW14301_RS18460) | -
3OAR14M16: 14-methyl-3-oxo-hexa-decanoyl-ACPNADP+ oxidoreductase | 14-methyl-3-oxo-hexa-decanoyl-ACP + H+ + NADPH <=> 14-methyl-3-hydroxy-hexa-decanoyl-ACP + NADP+ | cytosol | 1.1.1.100 | ECTW14301_RS18480 or ECTW14301_RS17720 | -
3HAD14M16: 14-methyl-3-hydroxy-hexa-decanoyl-ACP hydro-lyase | 14-methyl-3-hydroxy-hexa-decanoyl-ACP => 14-methyl-trans-hexa-dec-2-enoyl-ACP + H2O | cytosol | 4.2.1.59 | - | -
EAR14M16x: 14-methyl-trans-hexa-dec-2-enoyl-ACPNAD+ oxidoreductase (A-specific) | 14-methyl-trans-hexa-dec-2-enoyl-ACP + H+ + NADH => 14-methyl-hexa-decanoyl-ACP + NAD+ | cytosol | 1.3.1.9 | ECTW14301_RS15960 | -
EAR10M11x: 10-methyl-trans-undec-2-enoyl-ACPNAD+ oxidoreductase (A-specific) | 10-methyl-trans-undec-2-enoyl-ACP + H+ + NADH => 10-methyl-undecanoyl-ACP + NAD+ | cytosol | 1.3.1.9 | ECTW14301_RS15960 | -
3OAS10M11: 10-methyl-undecanoyl-ACPmalonyl-[acyl-carrier-protein] C-acyltransferase (decarboxylating) | 10-methyl-undecanoyl-ACP + H+ + Malonyl-[acyl-carrier protein] => 12-methyl-3-oxo-tridecanoyl-ACP + acyl carrier protein + CO2 | cytosol | 2.3.1.41 | ECTW14301_RS17730 and (ECTW14301_RS18460 or ECTW14301_RS17710) | -
3OAR12M13: 12-methyl-3-oxo-tridecanoyl-ACPNADP+ oxidoreductase | 12-methyl-3-oxo-tridecanoyl-ACP + H+ + NADPH <=> 12-methyl-3-hydroxy-tridecanoyl-ACP + NADP+ | cytosol | 1.1.1.100 | ECTW14301_RS17720 or ECTW14301_RS18480 | -
EAR12M13x: 12-methyl-trans-tridec-2-enoyl-ACPNAD+ oxidoreductase (A-specific) | 12-methyl-trans-tridec-2-enoyl-ACP + H+ + NADH => 12-methyl-tridecanoyl-ACP + NAD+ | cytosol | 1.3.1.9 | ECTW14301_RS15960 | -
3OAS12M13: 12-methyl-tridecanoyl-ACPmalonyl-[acyl-carrier-protein] C-acyltransferase (decarboxylating) | 12-methyl-tridecanoyl-ACP + H+ + Malonyl-[acyl-carrier protein] => 14-methyl-3-oxo-pentadecanoyl-ACP + acyl carrier protein + CO2 | cytosol | 2.3.1.41 | ECTW14301_RS17730 and (ECTW14301_RS18460 or ECTW14301_RS17710) | -
3OAR14M15: 14-methyl-3-oxo-pentadecanoyl-ACPNADP+ oxidoreductase | 14-methyl-3-oxo-pentadecanoyl-ACP + H+ + NADPH <=> 14-methyl-3-hydroxy-pentadecanoyl-ACP + NADP+ | cytosol | 1.1.1.100 | ECTW14301_RS18480 or ECTW14301_RS17720 | -
EAR14M15x: 14-methyl-trans-pentadec-2-enoyl-ACPNAD+ oxidoreductase (A-specific) | 14-methyl-trans-pentadec-2-enoyl-ACP + H+ + NADH => 14-methyl-pentadecanoyl-ACP + NAD+ | cytosol | 1.3.1.9 | ECTW14301_RS15960 | -
EAR4M5x: 4-methyl-trans-pent-2-enoyl-ACPNAD+ oxidoreductase (A-specific) | 4-methyl-trans-pent-2-enoyl-ACP + H+ + NADH => 4-methyl-pentanoyl-ACP + NAD+ | cytosol | 1.3.1.9 | ECTW14301_RS15960 | -
3OAS4M5: 4-methyl-pentanoyl-ACPmalonyl-[acyl-carrier-protein] C-acyltransferase (decarboxylating) | 4-methyl-pentanoyl-ACP + H+ + Malonyl-[acyl-carrier protein] => 6-methyl-3-oxo-heptanoyl-ACP + acyl carrier protein + CO2 | cytosol | 2.3.1.41 | (ECTW14301_RS18460 or ECTW14301_RS17710) and ECTW14301_RS17730 | -
3OAR6M7: 6-methyl-3-oxo-heptanoyl-ACPNADP+ oxidoreductase | 6-methyl-3-oxo-heptanoyl-ACP + H+ + NADPH <=> 6-methyl-3-hydroxy-heptanoyl-ACP + NADP+ | cytosol | 1.1.1.100 | ECTW14301_RS17720 or ECTW14301_RS18480 | -
EAR6M7x: 6-methyl-trans-hept-2-enoyl-ACPNAD+ oxidoreductase (A-specific) | 6-methyl-trans-hept-2-enoyl-ACP + H+ + NADH => 6-methyl-heptanoyl-ACP + NAD+ | cytosol | 1.3.1.9 | ECTW14301_RS15960 | -
3OAS6M7: 6-methyl-heptanoyl-ACPmalonyl-[acyl-carrier-protein] C-acyltransferase (decarboxylating) | 6-methyl-heptanoyl-ACP + H+ + Malonyl-[acyl-carrier protein] => 8-methyl-3-oxo-nonanoyl-ACP + acyl carrier protein + CO2 | cytosol | 2.3.1.41 | ECTW14301_RS17730 and (ECTW14301_RS18460 or ECTW14301_RS17710) | -
3OAR8M9: 8-methyl-3-oxo-nonanoyl-ACPNADP+ oxidoreductase | 8-methyl-3-oxo-nonanoyl-ACP + H+ + NADPH <=> 8-methyl-3-hydroxy-nonanoyl-ACP + NADP+ | cytosol | 1.1.1.100 | ECTW14301_RS17720 or ECTW14301_RS18480 | -
EAR8M9x: 8-methyl-trans-non-2-enoyl-ACPNAD+ oxidoreductase (A-specific) | 8-methyl-trans-non-2-enoyl-ACP + H+ + NADH => 8-methyl-nonanoyl-ACP + NAD+ | cytosol | 1.3.1.9 | ECTW14301_RS15960 | -
3OAS8M9: 8-methyl-nonanoyl-ACPmalonyl-[acyl-carrier-protein] C-acyltransferase (decarboxylating) | 8-methyl-nonanoyl-ACP + H+ + Malonyl-[acyl-carrier protein] => 10-methyl-3-oxo-undecanoyl-ACP + acyl carrier protein + CO2 | cytosol | 2.3.1.41 | ECTW14301_RS17730 and (ECTW14301_RS17710 or ECTW14301_RS18460) | -
3OAR10M11: 10-methyl-3-oxo-undecanoyl-ACPNADP+ oxidoreductase | 10-methyl-3-oxo-undecanoyl-ACP + H+ + NADPH <=> 10-methyl-3-hydroxy-undecanoyl-ACP + NADP+ | cytosol | 1.1.1.100 | ECTW14301_RS17720 or ECTW14301_RS18480 | -
ECOAH12: 3-hydroxyacyl-CoA dehydratase (3-hydroxyisobutyryl-CoA) | 2-Methylprop-2-enoyl-CoA + H2O => (S)-3-Hydroxyisobutyryl-CoA | cytosol | 4.2.1.17 | ECTW14301_RS02825 or ECTW14301_RS10210 | -
ECOAH9: 2-Methylprop-2-enoyl-CoA (2-Methylbut-2-enoyl-CoA) | 2-methylcrotonoyl-CoA(4-) + H2O <=> (2S,3S)-3-hydroxy-2-methylbutanoyl-CoA(4-) | cytosol | 4.2.1.17 | ECTW14301_RS02825 or ECTW14301_RS10210 | -
HACD9: 3-hydroxyacyl-CoA dehydrogenase (2-Methylacetoacetyl-CoA) | (2S,3S)-3-hydroxy-2-methylbutanoyl-CoA(4-) + NAD+ <=> 2-methylacetoacetyl-CoA(4-) + H+ + NADH | cytosol | 1.1.1.35 | unknown gene and (ECTW14301_RS02825 or ECTW14301_RS10210) | -
FACOAL140i: Fatty-Acid- Coenzyme A Ligase (Tetradecanoate) | ATP + CoA + tetradecanoate (n-C14:0) => AMP + Diphosphate + Tetradecanoyl-CoA (n-C14:0CoA) | cytosol | 6.2.1.3 | ECTW14301_RS13490 | -
FACOAL160i: C160 Fatty Acid Activation | ATP + CoA + Hexadecanoate (n-C16:0) => AMP + Palmitoyl-CoA (n-C16:0CoA) + Diphosphate | cytosol | 6.2.1.3 | ECTW14301_RS13490 | -
FACOAL161: Fatty-Acid- Coenzyme A Ligase (Hexadecenoate) | ATP + CoA + Hexadecenoate (n-C16:1) <=> AMP + Hexadecenoyl-CoA (n-C16:1CoA) + Diphosphate | cytosol | - | ECTW14301_RS13490 | -
FACOAL180i: C180 Fatty Acid Activation | ATP + CoA + octadecanoate (n-C18:0) => AMP + Diphosphate + Stearoyl-CoA (n-C18:0CoA) | cytosol | 6.2.1.3 | ECTW14301_RS13490 | -
FACOAL181i: C181 Fatty Acid Activation | ATP + CoA + octadecenoate (n-C18:1) => AMP + Octadecenoyl-CoA (n-C18:1CoA) + Diphosphate | cytosol | 6.2.1.3 | ECTW14301_RS13490 | -
FACOALAI15: fatty-acid--CoA ligase (ANTEISO15) | ATP + CoA + Fatty acid (Anteiso-C15:0) <=> fa4coa,Anteiso-C15:0 CoA Anteisopentadecanoyl-CoA + AMP + Diphosphate | cytosol | 6.2.1.3 | ECTW14301_RS13490 | -
FACOALAI17: fatty-acid--CoA ligase (ANTEISO17) | ATP + CoA + Fatty acid (Anteiso-C17:0) <=> fa12coa,Anteiso-C17:0 CoA Anteisoheptadecanoyl-CoA + AMP + Diphosphate | cytosol | 6.2.1.3 | ECTW14301_RS13490 | -
FACOALI14: fatty-acid--CoA ligase (ISO14) | ATP + CoA + Fatty acid (Iso-C14:0) <=> AMP + fa1coa,Iso-C14:0 CoA Isotetradecanoyl-CoA + Diphosphate | cytosol | 6.2.1.3 | ECTW14301_RS13490 | -
FACOALI15: fatty-acid--CoA ligase (ISO15) | ATP + CoA + Fatty acid (Iso-C15:0) <=> AMP + fa3coa,Iso-C15:0 CoA Isopentadecanoyl-CoA + Diphosphate | cytosol | 6.2.1.3 | ECTW14301_RS13490 | -
FACOALI16: fatty-acid--CoA ligase (ISO16) | ATP + CoA + Fatty acid (iso-C16:0) <=> AMP + fa6coa,Iso-C16:0 CoA Isohexadecanoyl-CoA + Diphosphate | cytosol | 6.2.1.3 | ECTW14301_RS13490 | -
FACOALI17: fatty-acid--CoA ligase (ISO17) | ATP + CoA + Fatty acid (Iso-C17:0) <=> AMP + fa11coa, Iso-C17:0 CoA Isoheptadecanoyl-CoA + Diphosphate | cytosol | 6.2.1.3 | ECTW14301_RS13490 | -
HACD1: 3-hydroxyacyl-CoA dehydrogenase (acetoacetyl-CoA) | Acetoacetyl-CoA + H+ + NADH <=> (S)-3-hydroxybutanoyl-CoA(4-) + NAD+ | cytosol | 1.1.1.35 | (ECTW14301_RS10210 or ECTW14301_RS02825) and unknown gene | -
ECOAH1: 3-hydroxyacyl-CoA dehydratase (3-hydroxybutanoyl-CoA) | (S)-3-hydroxybutanoyl-CoA(4-) <=> crotonoyl-CoA(4-) + H2O | cytosol | 4.2.1.17 | ECTW14301_RS02825 or ECTW14301_RS10210 | -
HACD2: 3-hydroxyacyl-CoA dehydrogenase (3-oxohexanoyl-CoA) | 3-Oxohexanoyl-CoA + H+ + NADH <=> (S)-3-Hydroxyhexanoyl-CoA + NAD+ | cytosol | 1.1.1.35 | unknown gene and (ECTW14301_RS10210 or ECTW14301_RS02825) | -
HACD3: 3-hydroxyacyl-CoA dehydrogenase (3-oxooctanoyl-CoA) | 3-Oxooctanoyl-CoA + H+ + NADH <=> (S)-3-Hydroxyoctanoyl-CoA + NAD+ | cytosol | 1.1.1.35 | unknown gene and (ECTW14301_RS10210 or ECTW14301_RS02825) | -
ECOAH3: 3-hydroxyacyl-CoA dehydratase (3-hydroxyoctanoyl-CoA) | (S)-3-Hydroxyoctanoyl-CoA <=> H2O + trans-Oct-2-enoyl-CoA | cytosol | 4.2.1.17 | ECTW14301_RS02825 or ECTW14301_RS10210 | -
HACD4: 3-hydroxyacyl-CoA dehydrogenase (3-oxodecanoyl-CoA) | 3-Oxodecanoyl-CoA + H+ + NADH <=> (S)-3-Hydroxydecanoyl-CoA + NAD+ | cytosol | 1.1.1.35 | unknown gene and (ECTW14301_RS02825 or ECTW14301_RS10210) | -
ECOAH4: 3-hydroxyacyl-CoA dehydratase (3-hydroxydecanoyl-CoA) | (S)-3-Hydroxydecanoyl-CoA <=> trans-Dec-2-enoyl-CoA + H2O | cytosol | 4.2.1.17 | ECTW14301_RS02825 or ECTW14301_RS10210 | -
HACD5: 3-hydroxyacyl-CoA dehydrogenase (3-oxododecanoyl-CoA) | 3-Oxododecanoyl-CoA + H+ + NADH <=> (S)-3-Hydroxydodecanoyl-CoA + NAD+ | cytosol | 1.1.1.35 | unknown gene and (ECTW14301_RS10210 or ECTW14301_RS02825) | -
ECOAH5: 3-hydroxyacyl-CoA dehydratase (3-hydroxydodecanoyl-CoA) | (S)-3-Hydroxydodecanoyl-CoA <=> trans-Dodec-2-enoyl-CoA + H2O | cytosol | 4.2.1.17 | ECTW14301_RS10210 or ECTW14301_RS02825 | -
HACD6: 3-hydroxyacyl-CoA dehydrogenase (3-oxotetradecanoyl-CoA) | 3-Oxotetradecanoyl-CoA + H+ + NADH <=> (S)-3-Hydroxytetradecanoyl-CoA + NAD+ | cytosol | 1.1.1.35 | unknown gene and (ECTW14301_RS02825 or ECTW14301_RS10210) | -
ECOAH6: 3-hydroxyacyl-CoA dehydratase (3-hydroxytetradecanoyl-CoA) | (S)-3-Hydroxytetradecanoyl-CoA <=> H2O + trans-Tetradec-2-enoyl-CoA | cytosol | 4.2.1.17 | ECTW14301_RS10210 or ECTW14301_RS02825 | -
HACD7: 3-hydroxyacyl-CoA dehydrogenase (3-oxohexadecanoyl-CoA) | 3-oxopalmitoyl-CoA(4-) + H+ + NADH <=> (S)-3-Hydroxyhexadecanoyl-CoA + NAD+ | cytosol | 1.1.1.35 | unknown gene and (ECTW14301_RS10210 or ECTW14301_RS02825) | -
ECOAH7: 3-hydroxyacyl-CoA dehydratase (3-hydroxyhexadecanoyl-CoA) | (S)-3-Hydroxyhexadecanoyl-CoA <=> H2O + trans-Hexadec-2-enoyl-CoA | cytosol | 4.2.1.17 | ECTW14301_RS02825 or ECTW14301_RS10210 | -
HADPCOADH3: 3-hydroxyadipyl-CoA dehydrogenase (NADH) | (3S)-3-Hydroxyadipyl-CoA + NAD+ => H+ + NADH + 3-Oxoadipyl-CoA | cytosol | 1.1.1.35 | (ECTW14301_RS02825 or ECTW14301_RS10210) and unknown gene | -
KAS14: beta-ketoacyl-ACP synthase | Acetyl-ACP + H+ + Malonyl-[acyl-carrier protein] => acyl carrier protein + Acetoacetyl-ACP + CO2 | cytosol | 2.3.1.41 | (ECTW14301_RS17730 and (ECTW14301_RS17710 or ECTW14301_RS18460)) or ECTW14301_RS10295 | -
3OAR40: 3-oxoacyl-[acyl-carrier-protein] reductase (n-C4:0) | Acetoacetyl-ACP + H+ + NADPH <=> (3R)-3-Hydroxyacyl-[acyl-carrier protein] + NADP+ | cytosol | 1.1.1.100 | ECTW14301_RS17720 or ECTW14301_RS18480 | -
3HAD40: 3-hydroxyacyl-[acyl-carrier-protein] dehydratase (n-C4:0) | (3R)-3-Hydroxyacyl-[acyl-carrier protein] => But-2-enoyl-[acyl-carrier protein] + H2O | cytosol | 4.2.1.59 | - | -
EAR40x: enoyl-[acyl-carrier-protein] reductase (NADH) (n-C4:0) | But-2-enoyl-[acyl-carrier protein] + H+ + NADH => Butyryl-ACP (n-C4:0ACP) + NAD+ | cytosol | 1.3.1.9 | ECTW14301_RS15960 | -
3OAS60: 3-oxoacyl-[acyl-carrier-protein] synthase (n-C6:0) | Butyryl-ACP (n-C4:0ACP) + H+ + Malonyl-[acyl-carrier protein] => 3-Oxohexanoyl-[acyl-carrier protein] + acyl carrier protein + CO2 | cytosol | 2.3.1.41 | ((ECTW14301_RS18460 or ECTW14301_RS17710) and ECTW14301_RS17730) or ECTW14301_RS10295 | -
3OAR60: 3-oxoacyl-[acyl-carrier-protein] reductase (n-C6:0) | 3-Oxohexanoyl-[acyl-carrier protein] + H+ + NADPH <=> (R)-3-Hydroxyhexanoyl-[acyl-carrier protein] + NADP+ | cytosol | 1.1.1.100 | ECTW14301_RS17720 or ECTW14301_RS18480 | -
3HAD60: 3-hydroxyacyl-[acyl-carrier-protein] dehydratase (n-C6:0) | (R)-3-Hydroxyhexanoyl-[acyl-carrier protein] => H2O + trans-Hex-2-enoyl-[acyl-carrier protein] | cytosol | 4.2.1.59 | - | -
EAR60x: enoyl-[acyl-carrier-protein] reductase (NADH) (n-C6:0) | H+ + NADH + trans-Hex-2-enoyl-[acyl-carrier protein] => Hexanoyl-ACP (n-C6:0ACP) + NAD+ | cytosol | 1.3.1.9 | ECTW14301_RS15960 | -
3OAS80: 3-oxoacyl-[acyl-carrier-protein] synthase (n-C8:0) | H+ + Hexanoyl-ACP (n-C6:0ACP) + Malonyl-[acyl-carrier protein] => 3-Oxooctanoyl-[acyl-carrier protein] + acyl carrier protein + CO2 | cytosol | 2.3.1.41 | (ECTW14301_RS17730 and (ECTW14301_RS18460 or ECTW14301_RS17710)) or ECTW14301_RS10295 | -
3OAR80: 3-oxoacyl-[acyl-carrier-protein] reductase (n-C8:0) | 3-Oxooctanoyl-[acyl-carrier protein] + H+ + NADPH <=> (R)-3-Hydroxyoctanoyl-[acyl-carrier protein] + NADP+ | cytosol | 1.1.1.100 | ECTW14301_RS18480 or ECTW14301_RS17720 | -
3HAD80: 3-hydroxyacyl-[acyl-carrier-protein] dehydratase (n-C8:0) | (R)-3-Hydroxyoctanoyl-[acyl-carrier protein] => H2O + trans-Oct-2-enoyl-[acyl-carrier protein] | cytosol | 4.2.1.59 | - | -
EAR80x: enoyl-[acyl-carrier-protein] reductase (NADH) (n-C8:0) | H+ + NADH + trans-Oct-2-enoyl-[acyl-carrier protein] => NAD+ + Octanoyl-ACP (n-C8:0ACP) | cytosol | 1.3.1.9 | ECTW14301_RS15960 | -
3OAS100: 3-oxoacyl-[acyl-carrier-protein] synthase (n-C10:0) | H+ + Malonyl-[acyl-carrier protein] + Octanoyl-ACP (n-C8:0ACP) => 3-Oxodecanoyl-[acyl-carrier protein] + acyl carrier protein + CO2 | cytosol | 2.3.1.41 | (ECTW14301_RS17730 and (ECTW14301_RS17710 or ECTW14301_RS18460)) or ECTW14301_RS10295 | -
3OAR100: 3-oxoacyl-[acyl-carrier-protein] reductase (n-C10:0) | 3-Oxodecanoyl-[acyl-carrier protein] + H+ + NADPH <=> (R)-3-Hydroxydecanoyl-[acyl-carrier protein] + NADP+ | cytosol | 1.1.1.100 | ECTW14301_RS17720 or ECTW14301_RS18480 | -
3HAD100: 3-hydroxyacyl-[acyl-carrier-protein] dehydratase (n-C10:0) | (R)-3-Hydroxydecanoyl-[acyl-carrier protein] => H2O + trans-Dec-2-enoyl-[acyl-carrier protein] | cytosol | 4.2.1.59 | - | -
EAR100x: enoyl-[acyl-carrier-protein] reductase (NADH) (n-C10:0) | H+ + NADH + trans-Dec-2-enoyl-[acyl-carrier protein] => Decanoyl-ACP (n-C10:0ACP) + NAD+ | cytosol | 1.3.1.9 | ECTW14301_RS15960 | -
3OAS120: 3-oxoacyl-[acyl-carrier-protein] synthase (n-C12:0) | Decanoyl-ACP (n-C10:0ACP) + H+ + Malonyl-[acyl-carrier protein] => 3-Oxododecanoyl-[acyl-carrier protein] + acyl carrier protein + CO2 | cytosol | 2.3.1.41 | ((ECTW14301_RS18460 or ECTW14301_RS17710) and ECTW14301_RS17730) or ECTW14301_RS10295 | -
3OAR120: 3-oxoacyl-[acyl-carrier-protein] reductase (n-C12:0) | 3-Oxododecanoyl-[acyl-carrier protein] + H+ + NADPH <=> (R)-3-Hydroxydodecanoyl-[acyl-carrier protein] + NADP+ | cytosol | 1.1.1.100 | ECTW14301_RS17720 or ECTW14301_RS18480 | -
3HAD120: 3-hydroxyacyl-[acyl-carrier-protein] dehydratase (n-C12:0) | (R)-3-Hydroxydodecanoyl-[acyl-carrier protein] => H2O + trans-Dodec-2-enoyl-[acyl-carrier protein] | cytosol | 4.2.1.59 | - | -
EAR120x: enoyl-[acyl-carrier-protein] reductase (NADH) (n-C12:0) | H+ + NADH + trans-Dodec-2-enoyl-[acyl-carrier protein] => Dodecanoyl-ACP (n-C12:0ACP) + NAD+ | cytosol | 1.3.1.9 | ECTW14301_RS15960 | -
3OAS140: 3-oxoacyl-[acyl-carrier-protein] synthase (n-C14:0) | Dodecanoyl-ACP (n-C12:0ACP) + H+ + Malonyl-[acyl-carrier protein] => 3-Oxotetradecanoyl-[acyl-carrier protein] + acyl carrier protein + CO2 | cytosol | 2.3.1.41 | ((ECTW14301_RS18460 or ECTW14301_RS17710) and ECTW14301_RS17730) or ECTW14301_RS10295 | -
3OAR140: 3-oxoacyl-[acyl-carrier-protein] reductase (n-C14:0) | 3-Oxotetradecanoyl-[acyl-carrier protein] + H+ + NADPH <=> (R)-3-Hydroxytetradecanoyl-[acyl-carrier protein] + NADP+ | cytosol | 1.1.1.100 | ECTW14301_RS18480 or ECTW14301_RS17720 | -
3HAD140: 3-hydroxyacyl-[acyl-carrier-protein] dehydratase (n-C14:0) | (R)-3-Hydroxytetradecanoyl-[acyl-carrier protein] => H2O + trans-Tetradec-2-enoyl-[acyl-carrier protein] | cytosol | 4.2.1.59 | - | -
EAR140x: enoyl-[acyl-carrier-protein] reductase (NADH) (n-C14:0) | H+ + NADH + trans-Tetradec-2-enoyl-[acyl-carrier protein] => Myristoyl-ACP (n-C14:0ACP) + NAD+ | cytosol | 1.3.1.9 | ECTW14301_RS15960 | -
3OAS160: 3-oxoacyl-[acyl-carrier-protein] synthase (n-C16:0) | H+ + Malonyl-[acyl-carrier protein] + Myristoyl-ACP (n-C14:0ACP) => 3-Oxohexadecanoyl-[acyl-carrier protein] + acyl carrier protein + CO2 | cytosol | 2.3.1.41 | ((ECTW14301_RS18460 or ECTW14301_RS17710) and ECTW14301_RS17730) or ECTW14301_RS10295 | -
3OAR160: 3-oxoacyl-[acyl-carrier-protein] reductase (n-C16:0) | 3-Oxohexadecanoyl-[acyl-carrier protein] + H+ + NADPH <=> R-3-hydroxypalmitoyl-[acyl-carrier protein] + NADP+ | cytosol | 1.1.1.100 | ECTW14301_RS18480 or ECTW14301_RS17720 | -
3HAD160: 3-hydroxyacyl-[acyl-carrier-protein] dehydratase (n-C16:0) | R-3-hydroxypalmitoyl-[acyl-carrier protein] => H2O + trans-Hexadec-2-enoyl-[acyl-carrier protein] | cytosol | 4.2.1.59 | - | -
EAR160x: enoyl-[acyl-carrier-protein] reductase (NADH) (n-C16:0) | H+ + NADH + trans-Hexadec-2-enoyl-[acyl-carrier protein] => NAD+ + Palmitoyl-ACP (n-C16:0ACP) | cytosol | 1.3.1.9 | ECTW14301_RS15960 | -
3OAS180: 3-oxoacyl-[acyl-carrier-protein] synthase (n-C18:0) | H+ + Malonyl-[acyl-carrier protein] + Palmitoyl-ACP (n-C16:0ACP) => 3-Oxooctadecanoyl-[acyl-carrier protein] + acyl carrier protein + CO2 | cytosol | 2.3.1.41 | ECTW14301_RS17730 and (ECTW14301_RS18460 or ECTW14301_RS17710) | -
3OAR180: 3-oxoacyl-[acyl-carrier-protein] reductase (n-C18:0) | 3-Oxooctadecanoyl-[acyl-carrier protein] + H+ + NADPH <=> (R)-3-Hydroxyoctadecanoyl-[acyl-carrier protein] + NADP+ | cytosol | 1.1.1.100 | ECTW14301_RS17720 or ECTW14301_RS18480 | -
3HAD180: 3-hydroxyacyl-[acyl-carrier-protein] dehydratase (n-C18:0) | (R)-3-Hydroxyoctadecanoyl-[acyl-carrier protein] => H2O + trans-octadec-2-enoyl-[acyl-carrier protein] | cytosol | 4.2.1.59 | - | -
EAR180x: enoyl-[acyl-carrier-protein] reductase (NADH) (n-C18:0) | H+ + NADH + trans-octadec-2-enoyl-[acyl-carrier protein] => NAD+ + Octadecanoyl-ACP (n-C18:0ACP) | cytosol | 1.3.1.9 | ECTW14301_RS15960 | -